photoautotrophy (WiFuchs/cvmax): Valine, leucine and isoleucine degradation
Organism: an organism or community that the file does not name
7 reactions and 11 genes.
The model file names no subsystems; reactions are grouped by the subsystem or pathway that their identifiers have in BiGG, VMH, KEGG or MetaCyc, so a group may be only a fragment of its pathway.

1. 3-hydroxyisobutyryl-coa hydrolase, mitochondrial (HIBH), EC 3.1.2.4
   (S)-3-Hydroxyisobutyryl-CoA + H2O -> (S)-3-Hydroxyisobutyrate + CoA + H+  (mitochondrion)
   Genes: maker_Scaffold_143-augustus-gene-0.221

2. 3-Hydroxy-2-methylpropanoate:NAD+ oxidoreductase (HMNO), EC 1.1.1.31, 1.1.1.35
   (S)-3-Hydroxyisobutyrate + NAD+ <-> H+ + (S)-Methylmalonate semialdehyde + NADH  (mitochondrion)
   Genes: maker_Scaffold_1108-snap-gene-0.33 or maker_Scaffold_90-augustus-gene-0.15

3. aldehyde dehydrogenase (NAD+) (ALDH), EC 1.2.1.3
   H2O + (S)-Methylmalonate semialdehyde + NAD+ -> 2 H+ + Methylmalonate + NADH  (mitochondrion)
   Genes: genemark_Scaffold_1312-abinit-gene-0.9 or maker_Scaffold_609-augustus-gene-0.65

4. methylmalonate-semialdehyde dehydrogenase (acylating) (MMSDH), EC 1.2.1.27
   CoA + (S)-Methylmalonate semialdehyde + NAD+ -> CO2 + NADH + Propanoyl-CoA  (mitochondrion)
   Genes: genemark_Scaffold_1312-abinit-gene-0.9

5. methylcrotonoyl-coa carboxylase (MCTC), EC 6.4.1.4
   3-Methylbut-2-enoyl-CoA + ATP + Bicarbonate -> 3-Methylglutaconyl-CoA + ADP + Phosphate  (mitochondrion)
   Genes: augustus_masked_Scaffold_805-abinit-gene-0.15 or (maker_Scaffold_178-augustus-gene-0.124 and maker_Scaffold_756-augustus-gene-0.65)

6. hydroxymethylglutaryl-coa synthase (MHGS), EC 2.3.3.10
   Acetoacetyl-CoA + Acetyl-CoA + H2O -> CoA + Hydroxymethylglutaryl-CoA  (cytoplasm)
   Genes: genemark_Scaffold_6-abinit-gene-0.41

7. 3-methyl-2-oxobutanoate dehydrogenase (MOD), EC 1.2.4.4
   3-Methyl-2-oxobutanoate + H+ + Thiamine diphosphate -> 2-Methyl-1-hydroxypropyl-ThPP + CO2  (mitochondrion)
   Genes: genemark_Scaffold_179-abinit-gene-0.24 and maker_Scaffold_814-augustus-gene-0.25

Genes: genemark_Scaffold_1312-abinit-gene-0.9, maker_Scaffold_609-augustus-gene-0.65, maker_Scaffold_143-augustus-gene-0.221, maker_Scaffold_1108-snap-gene-0.33, maker_Scaffold_90-augustus-gene-0.15, augustus_masked_Scaffold_805-abinit-gene-0.15, maker_Scaffold_178-augustus-gene-0.124, maker_Scaffold_756-augustus-gene-0.65, genemark_Scaffold_6-abinit-gene-0.41, genemark_Scaffold_179-abinit-gene-0.24, maker_Scaffold_814-augustus-gene-0.25